Skeletal Muscle ['T1(81384)'] (ACabbia/tissueModels-distance): Methylglyoxal Metabolism
Organism: an organism or community that the file does not name
5 reactions and 6 genes.
The model file names no subsystems; reactions are grouped by the subsystem or pathway that their identifiers have in BiGG, VMH, KEGG or MetaCyc, so a group may be only a fragment of its pathway.

reaction | equation | compartment | EC | gene rule | PMID
methylglyoxal synthase | glycerone phosphate(2-) → methylglyoxal + hydrogenphosphate | cytoplasm | 4.2.3.3 | - | -
aldose reductase (methylglyoxal) | proton + methylglyoxal + NADPH(4-) → hydroxyacetone + NADP(3-) | cytoplasm | 1.1.1, 1.1.1.- | HGNC:380 or HGNC:381 or HGNC:389 | -
D-Lactaldehyde:NAD+ 1-oxidoreductase | proton + methylglyoxal + NADH(2-) → (R)-lactaldehyde + NAD(1-) | cytoplasm | 1.1.1.78, 1.1.1.79 | HGNC:381 | -
lactoylglutathione lyase | glutathionate(1-) + methylglyoxal → (R)-S-lactoylglutathionate(1-) | cytoplasm | 4.4.1.5 | HGNC:4323 | -
hydroxyacylglutathione hydrolase | water + (R)-S-lactoylglutathionate(1-) → glutathionate(1-) + proton + (R)-lactate | cytoplasm | 3.1.2.6 | HGNC:14177 or HGNC:4805 | -